One subsystem of NGalacModel (HelgeMonsson/MasterThesis), a genome-scale metabolic model of Escherichia coli str. K-12 substr. MG1655: 38 reactions and 40 genes.
The model file names no subsystems; reactions are grouped by the subsystem or pathway that their identifiers have in BiGG, VMH, KEGG or MetaCyc, so a group may be only a fragment of its pathway.

1. D-alanine-D-alanine dipeptidase, EC 3.4.13.22
   D-Alanyl-D-alanine + H2O => 2 D-Alanine  (cytosol)
   Genes: ddpX [b1488]

2. Murein D,D-endopeptidase (murein3px4p) (periplasm)
   H2O + Two disacharide linked murein units, tripeptide crosslinked tetrapeptide (A2pm->D-ala) (middle of chain) => Two linked disacharide tetrapeptide and tripeptide murein units (uncrosslinked, middle of chain)  (periplasm)
   Genes: dacB [b3182] or mepA [b2328] or pbpG [b2134] or mepH [b1655] or mepM [b1856] or mepS [b2175] or ampH [b0376]

3. Murein lytic transglycosylase (murein4p3p) (periplasm)
   Two linked disacharide tetrapeptide and tripeptide murein units (uncrosslinked, middle of chain) => N-Acetyl-D-glucosamine(anhydrous)N-Acetylmuramyl-tripeptide + N-Acetyl-D-glucosamine(anhydrous)N-Acetylmuramyl-tetrapeptide  (periplasm)
   Genes: mltC [b2963] or slt [b4392] or mltA [b2813] or mltB [b2701] or emtA [b1193] or mltF [b2558] or mltD [b0211] or mltG [b1097]

4. N-Acetyl-D-glucosamine(anhydrous)N-Acetylmuramyl-tripeptide amidase (periplasm)
   N-Acetyl-D-glucosamine(anhydrous)N-Acetylmuramyl-tripeptide + H2O => L-alanine-D-glutamate-meso-2,6-diaminoheptanedioate + N-Acetyl-D-glucosamine(anhydrous)N-Acetylmuramic acid  (periplasm)
   Genes: amiB [b4169] or amiA [b2435] or amiC [b2817] or amiD [b0867]

5. Tripeptide (LalaDgluMdap) transport via ABC system (periplasm)
   L-alanine-D-glutamate-meso-2,6-diaminoheptanedioate [periplasm] + ATP [cytosol] + H2O [cytosol] => L-alanine-D-glutamate-meso-2,6-diaminoheptanedioate [cytosol] + ADP [cytosol] + H+ [cytosol] + Phosphate [cytosol]
   Genes: (oppC [b1245] and oppF [b1247] and oppB [b1244] and mppA [b1329] and oppD [b1246]) or (yejA [b2177] and yejF [b2180] and yejB [b2178] and yejE [b2179]) or (oppC [b1245] and oppF [b1247] and oppD [b1246] and oppB [b1244] and oppA [b1243])

6. L-alanyl-gamma-D-glutamyl-meso-diaminopimelate hydrolase
   L-alanine-D-glutamate-meso-2,6-diaminoheptanedioate + H2O => Meso-2,6-Diaminoheptanedioate + L-alanine-D-glutamate  (cytosol)
   Genes: mpaA [b1326]

7. L-alanyl-gamma-glutamate epimerase, EC 5.1.1.20
   L-alanine-D-glutamate <=> L-alanine-L-glutamate  (cytosol)
   Genes: ycjG [b1325]

8. L-alanyl-gamma-L-glutamate peptidase, EC 3.4.13.18
   L-alanine-L-glutamate + H2O => L-Alanine + L-Glutamate  (cytosol)
   Genes: pepD [b0237]

9. UDP-N-acetylmuramate:L-alanyl-gamma-D-glutamyl-meso-diaminopimelate ligase
   L-alanine-D-glutamate-meso-2,6-diaminoheptanedioate + ATP + UDP-N-acetylmuramate => ADP + H+ + Phosphate + UDP-N-acetylmuramoyl-L-alanyl-D-gamma-glutamyl-meso-2,6-diaminopimelate  (cytosol)
   Genes: mpl [b4233]

10. GlcNAc-anhMurNAc transport in via proton symport (periplasm)
   N-Acetyl-D-glucosamine(anhydrous)N-Acetylmuramic acid [periplasm] + H+ [periplasm] => N-Acetyl-D-glucosamine(anhydrous)N-Acetylmuramic acid [cytosol] + H+ [cytosol]
   Genes: ampG [b0433]

11. N-Acetyl-D-glucosamine(anhydrous)N-Acetylmuramyl beta -1,4-N-acetylglucosaminidase
   N-Acetyl-D-glucosamine(anhydrous)N-Acetylmuramic acid + H2O => N-Acetyl-D-glucosamine + 1,6-anhydrous-N-Acetylmuramate  (cytosol)
   Genes: nagZ [b1107]

12. N-acetylglucosamine kinase, EC 2.7.1.59
   N-Acetyl-D-glucosamine + ATP => N-Acetyl-D-glucosamine 6-phosphate + ADP + H+  (cytosol)
   Genes: nagK [b1119]

13. 1,6-anhydrous-N-Acetylmuramate kinase
   1,6-anhydrous-N-Acetylmuramate + ATP + H2O => N-acetylmuramate 6-phosphate + ADP + H+  (cytosol)
   Genes: anmK [b1640]

14. GlcNAc-anhMurNAc tripeptide transport in via proton symport (periplasm)
   N-Acetyl-D-glucosamine(anhydrous)N-Acetylmuramyl-tripeptide [periplasm] + H+ [periplasm] => N-Acetyl-D-glucosamine(anhydrous)N-Acetylmuramyl-tripeptide [cytosol] + H+ [cytosol]
   Genes: ampG [b0433]

15. N-Acetyl-D-glucosamine(anhydrous)N-Acetylmuramyl-tripeptide amidase
   N-Acetyl-D-glucosamine(anhydrous)N-Acetylmuramyl-tripeptide + H2O => L-alanine-D-glutamate-meso-2,6-diaminoheptanedioate + N-Acetyl-D-glucosamine(anhydrous)N-Acetylmuramic acid  (cytosol)
   Genes: ampD [b0110]

16. N-Acetyl-D-glucosamine(anhydrous)N-Acetylmuramyl-tripeptide beta -1,4-N-acetylglucosaminidase
   N-Acetyl-D-glucosamine(anhydrous)N-Acetylmuramyl-tripeptide + H2O => N-Acetyl-D-glucosamine + 1,6-anhydrous-N-Acetylmuramyl-tripeptide  (cytosol)
   Genes: nagZ [b1107]

17. Anhydrous-N-Acetylmuramyl-tripeptide amidase
   1,6-anhydrous-N-Acetylmuramyl-tripeptide + H2O => L-alanine-D-glutamate-meso-2,6-diaminoheptanedioate + 1,6-anhydrous-N-Acetylmuramate  (cytosol)
   Genes: ampD [b0110]

18. N-Acetyl-D-glucosamine(anhydrous)N-Acetylmuramyl-tetrapeptide amidase (periplasm)
   N-Acetyl-D-glucosamine(anhydrous)N-Acetylmuramyl-tetrapeptide + H2O => L-alanine-D-glutamate-meso-2,6-diaminoheptanedioate-D-alanine + N-Acetyl-D-glucosamine(anhydrous)N-Acetylmuramic acid  (periplasm)
   Genes: amiC [b2817] or amiB [b4169] or amiA [b2435] or amiD [b0867]

19. Tetrapeptide L,D-carboxypeptidase (periplasm)
   L-alanine-D-glutamate-meso-2,6-diaminoheptanedioate-D-alanine + H2O => L-alanine-D-glutamate-meso-2,6-diaminoheptanedioate + D-Alanine  (periplasm)
   Genes: mepS [b2175]

20. Tetrapeptide (LalaDgluMdapDala) transport via ABC system (periplasm)
   L-alanine-D-glutamate-meso-2,6-diaminoheptanedioate-D-alanine [periplasm] + ATP [cytosol] + H2O [cytosol] => L-alanine-D-glutamate-meso-2,6-diaminoheptanedioate-D-alanine [cytosol] + ADP [cytosol] + H+ [cytosol] + Phosphate [cytosol]
   Genes: (oppA [b1243] and oppF [b1247] and oppB [b1244] and oppC [b1245] and oppD [b1246]) or (yejA [b2177] and yejF [b2180] and yejB [b2178] and yejE [b2179])

21. Tetrapeptide L,D-carboxypeptidase
   L-alanine-D-glutamate-meso-2,6-diaminoheptanedioate-D-alanine + H2O => L-alanine-D-glutamate-meso-2,6-diaminoheptanedioate + D-Alanine  (cytosol)
   Genes: ldcA [b1192]

22. UDP-N-acetylmuramate:L-alanyl-gamma-D-glutamyl-meso-diaminopimelate-D-alanine ligase
   L-alanine-D-glutamate-meso-2,6-diaminoheptanedioate-D-alanine + ATP + UDP-N-acetylmuramate => ADP + H+ + Phosphate + UDP-N-acetylmuramoyl-L-alanyl-D-gamma-glutamyl-meso-2,6-diaminopimelate-D-alanine  (cytosol)
   Genes: mpl [b4233]

23. UDP-N-acetylmuramoyl-L-alanyl-D-gamma-glutamyl-meso-2,6-diaminopimelate-D-alanine L,D-carboxypeptidase
   H2O + UDP-N-acetylmuramoyl-L-alanyl-D-gamma-glutamyl-meso-2,6-diaminopimelate-D-alanine => D-Alanine + UDP-N-acetylmuramoyl-L-alanyl-D-gamma-glutamyl-meso-2,6-diaminopimelate  (cytosol)
   Genes: ldcA [b1192]

24. N-Acetyl-D-glucosamine(anhydrous)N-Acetylmuramyl-tetrapeptide L,D-carboxypeptidase (periplasmic)
   N-Acetyl-D-glucosamine(anhydrous)N-Acetylmuramyl-tetrapeptide + H2O => D-Alanine + N-Acetyl-D-glucosamine(anhydrous)N-Acetylmuramyl-tripeptide  (periplasm)
   Genes: mepS [b2175]

25. GlcNAc-anhMurNAc tetrapeptide transport in via proton symport (periplasm)
   N-Acetyl-D-glucosamine(anhydrous)N-Acetylmuramyl-tetrapeptide [periplasm] + H+ [periplasm] => N-Acetyl-D-glucosamine(anhydrous)N-Acetylmuramyl-tetrapeptide [cytosol] + H+ [cytosol]
   Genes: ampG [b0433]

26. N-Acetyl-D-glucosamine(anhydrous)N-Acetylmuramyl-tetrapeptide amidase
   N-Acetyl-D-glucosamine(anhydrous)N-Acetylmuramyl-tetrapeptide + H2O => L-alanine-D-glutamate-meso-2,6-diaminoheptanedioate-D-alanine + N-Acetyl-D-glucosamine(anhydrous)N-Acetylmuramic acid  (cytosol)
   Genes: ampD [b0110]

27. N-Acetyl-D-glucosamine(anhydrous)N-Acetylmuramyl-tetrapeptide L,D-carboxypeptidase
   N-Acetyl-D-glucosamine(anhydrous)N-Acetylmuramyl-tetrapeptide + H2O => D-Alanine + N-Acetyl-D-glucosamine(anhydrous)N-Acetylmuramyl-tripeptide  (cytosol)
   Genes: ldcA [b1192]

28. N-Acetyl-D-glucosamine(anhydrous)N-Acetylmuramyl-tetrapeptide beta -1,4-N-acetylglucosaminidase
   N-Acetyl-D-glucosamine(anhydrous)N-Acetylmuramyl-tetrapeptide + H2O => N-Acetyl-D-glucosamine + 1,6-anhydrous-N-Acetylmuramyl-tetrapeptide  (cytosol)
   Genes: nagZ [b1107]

29. Anhydrous-N-Acetylmuramyl-tetrapeptide amidase
   1,6-anhydrous-N-Acetylmuramyl-tetrapeptide + H2O => L-alanine-D-glutamate-meso-2,6-diaminoheptanedioate-D-alanine + 1,6-anhydrous-N-Acetylmuramate  (cytosol)
   Genes: ampD [b0110]

30. Anhydrous-N-Acetylmuramyl-tetrapeptide L,D-carboxypeptidase
   1,6-anhydrous-N-Acetylmuramyl-tetrapeptide + H2O => D-Alanine + 1,6-anhydrous-N-Acetylmuramyl-tripeptide  (cytosol)
   Genes: ldcA [b1192]

31. Murein D,D-endopeptidase (murein5px4p) (periplasm)
   H2O + Two disacharide linked murein units, pentapeptide crosslinked tetrapeptide (A2pm->D-ala) (middle of chain) => Two linked disacharide pentapeptide and tetrapeptide murein units (uncrosslinked, middle of chain)  (periplasm)
   Genes: dacB [b3182] or mepA [b2328] or pbpG [b2134] or mepS [b2175] or ampH [b0376] or mepH [b1655] or mepM [b1856]

32. Murein D,D-endopeptidase (murein4px4px4p) (periplasm)
   H2O + Three disacharide linked murein units (tetrapeptide crosslinked tetrapeptide (A2pm->D-ala) & tetrapeptide corsslinked tetrapeptide (A2pm->D-ala)) (middle of chain) => Three disacharide linked murein units (tetrapeptide crosslinked tetrapeptide (A2pm->D-ala), one uncrosslinked tetrapaptide) (middle of chain)  (periplasm)
   Genes: dacB [b3182] or mepA [b2328] or pbpG [b2134] or ampH [b0376] or mepS [b2175] or mepH [b1655] or mepM [b1856]

33. Murein lytic transglycosylase (murein4px4p4p) (periplasm)
   Three disacharide linked murein units (tetrapeptide crosslinked tetrapeptide (A2pm->D-ala), one uncrosslinked tetrapaptide) (middle of chain) => N-Acetyl-D-glucosamine(anhydrous)N-Acetylmuramyl-tetrapeptide + Two disacharide linked murein units, tetrapeptide corsslinked tetrapeptide (A2pm->D-ala) (middle of chain)  (periplasm)
   Genes: slt [b4392] or mltA [b2813] or mltB [b2701] or emtA [b1193] or mltC [b2963] or mltF [b2558] or mltD [b0211] or mltG [b1097]

34. Murein D,D-endopeptidase (murein4px4p) (periplasm)
   H2O + Two disacharide linked murein units, tetrapeptide corsslinked tetrapeptide (A2pm->D-ala) (middle of chain) => Two linked disacharide tetrapeptide murein units (uncrosslinked, middle of chain)  (periplasm)
   Genes: dacB [b3182] or mepA [b2328] or pbpG [b2134] or mepH [b1655] or mepM [b1856] or mepS [b2175] or ampH [b0376]

35. Murein lytic transglycosylase (murein4p4p) (periplasm)
   Two linked disacharide tetrapeptide murein units (uncrosslinked, middle of chain) => 2 N-Acetyl-D-glucosamine(anhydrous)N-Acetylmuramyl-tetrapeptide  (periplasm)
   Genes: mltC [b2963] or slt [b4392] or mltA [b2813] or mltB [b2701] or emtA [b1193] or mltF [b2558] or mltD [b0211] or mltG [b1097]

36. Murein L,D-endopeptidase (murein3px3p) (periplasm)
   H2O + Two disacharide linked murein units, tripeptide crosslinked tripeptide (A2pm->A2pm) (middle of chain) => Two linked disacharide tripeptide murein units (uncrosslinked, middle of chain)  (periplasm)
   Genes: mepA [b2328]

37. Murein lytic transglycosylase (murein3p3p) (periplasm)
   Two linked disacharide tripeptide murein units (uncrosslinked, middle of chain) => 2 N-Acetyl-D-glucosamine(anhydrous)N-Acetylmuramyl-tripeptide  (periplasm)
   Genes: slt [b4392] or mltA [b2813] or mltB [b2701] or emtA [b1193] or mltC [b2963] or mltF [b2558] or mltD [b0211] or mltG [b1097]

38. Murein L,D-endopeptidase (murein5px3p) (periplasm)
   H2O + Two disacharide linked murein units, pentapeptide corsslinked tripeptide (A2pm->A2pm) (middle of chain) => Two linked disacharide pentapeptide and tripeptide murein units (uncrosslinked, middle of chain)  (periplasm)
   Genes: mepA [b2328]

Subsystem: Murein Recycling